Glycerolipid metabolism in Dactylococcopsis salina PCC 8305
Subsystem of Path2Models BMID000000142140, a genome-scale metabolic model of Dactylococcopsis salina PCC 8305. It holds 11 reactions and 9 genes.
The model assigns no subsystems; reactions are grouped by the KEGG pathway of their KEGG reaction, so a group may be only a fragment of its pathway. Arrows are two-way because the pipeline did not curate directions.

1. ATP:(R)-glycerate 3-phosphotransferase, EC 2.7.1.31
   H(+) + 3-phospho-D-glycerate + ADP <=> D-glycerate + ATP  (intracellular)
   Genes: Dacsa_1478
   KEGG R01514

2. UDP-6-sulfo-6-deoxyglucose sulfohydrolase, EC 3.13.1.1
   H2O + UDP-alpha-D-6-sulfoquinovose <=> UDP-D-glucose(2-) + HSO(3)(-)  (intracellular)
   Genes: Dacsa_3130
   KEGG R05775

3. UDPglucose:1,2-diacylglycerol 3-D-glucosyltransferase, EC 2.4.1.157
   H(+) + UDP + 3-D-Glucosyl-1,2-diacylglycerol <=> UDP-D-glucose(2-) + 1,2-diacyl-sn-glycerol  (intracellular)
   Genes: Dacsa_1552
   KEGG R02689

4. ATP:1,2-diacylglycerol 3-phosphotransferase, EC 2.7.1.107
   H(+) + a 1,2-diacylglycerol-3-phosphate + ADP <=> ATP + 1,2-diacyl-sn-glycerol  (intracellular)
   Genes: Dacsa_1134
   KEGG R02240

5. 1,2-diacyl-sn-glycerol 3-phosphate phosphohydrolase, EC 3.1.3.4, 3.1.3.81
   1,2-diacyl-sn-glycerol + phosphate <=> a 1,2-diacylglycerol-3-phosphate + H2O  (intracellular)
   Genes: Dacsa_1134
   KEGG R02239

6. acyl-CoA:1-acyl-sn-glycerol-3-phosphate 2-O-acyltransferase, EC 2.3.1.51
   a 1,2-diacylglycerol-3-phosphate + CoA <=> 1-acyl-sn-glycerol 3-phosphate + acyl-CoA  (intracellular)
   Genes: Dacsa_1271
   KEGG R02241

7. acyl-CoA:sn-glycerol-3-phosphate 1-O-acyltransferase, EC 2.3.1.15
   CoA + 1-acyl-sn-glycerol 3-phosphate <=> acyl-CoA + sn-glycerol 3-phosphate(2-)  (intracellular)
   Genes: Dacsa_0164 or Dacsa_3294
   KEGG R00851

8. ATP:glycerol 3-phosphotransferase, EC 2.7.1.30
   H(+) + sn-glycerol 3-phosphate(2-) + ADP <=> ATP + alditol  (intracellular)
   Genes: Dacsa_3038
   KEGG R00847

9. glycerol:NAD+ 2-oxidoreductase, EC 1.1.1.1, 1.1.1.14, 1.1.1.287, 1.1.1.6, 1.1.99.22
   H(+) + NADH(2-) + glycerone <=> NAD(+) + alditol  (intracellular)
   Genes: Dacsa_3302
   KEGG R01034

10. glycerol:NADP+ 2-oxidoreductase (glycerone-forming), EC 1.1.1.-, 1.1.1.156
   H(+) + glycerone + NADPH <=> NADP(+) + alditol  (intracellular)
   Genes: Dacsa_3302
   KEGG R01039

11. sn-glycerol-3-phosphate phosphohydrolase, EC 3.1.3.21
   H2O + sn-glycerol 3-phosphate(2-) <=> alditol + phosphate  (intracellular)
   Genes: Dacsa_3038
   KEGG R00841

Genes: Dacsa_1478, Dacsa_3130, Dacsa_1552, Dacsa_1271, Dacsa_0164, Dacsa_3294, Dacsa_3038, Dacsa_3302, Dacsa_1134